KBase model GCF_000400955.1: Tyrosine metabolism
Organism: Spiroplasma syrphidicola EA-1
4 reactions.
The model file names no subsystems; reactions are grouped by the subsystem or pathway that their identifiers have in BiGG, VMH, KEGG or MetaCyc, so a group may be only a fragment of its pathway.

1. L-tyrosine ammonia-lyase (trans-p-hydroxycinnamate-forming), EC 4.3.1.23, 4.3.1.25
   NH3 + 4-Coumarate => L-Tyrosine  (cytosol)
   KEGG R00737

2. 3-fumarylpyruvate fumarylhydrolase, EC 3.7.1.-, 3.7.1.20, 3.7.1.5
   Pyruvate + H+ + Fumarate => H2O + 3-Fumarylpyruvate  (cytosol)
   KEGG R01085

3. 3-Maleylpyruvate cis-trans-isomerase, EC 5.2.1.2, 5.2.1.4
   3-Fumarylpyruvate => Maleylpyruvate  (cytosol)
   KEGG R03868

4. Gentisate:oxygen 1,2-oxidoreductase (decyclizing), EC 1.13.11.4
   H+ + Maleylpyruvate => O2 + Gentisate  (cytosol)
   KEGG R02656